Lactobacillus sp. FMNP02 (Tjmoutinho/Lactobacillus): Sphingolipid metabolism
Organism: Lactobacillus sp. FMNP02
4 reactions and 3 genes.
The model file names no subsystems; reactions are grouped by the subsystem or pathway that their identifiers have in BiGG, VMH, KEGG or MetaCyc, so a group may be only a fragment of its pathway.

- H2O + LacCer ⇌ Galactose + Glucocerebroside in the cytosol. beta-D-Galactosyl-1,4-beta-D-glucosylceramide galactohydrolase (EC 3.2.1.23), encoded by 1590063_._3_._peg_._1964.
- H2O + LacCer ⇌ beta D-Galactose + Glucocerebroside in the cytosol. beta-D-Galactosyl-1,4-beta-D-glucosylceramide galactohydrolase (EC 3.2.1.23), encoded by 1590063_._3_._peg_._1964.
- H2O + Sphingomyelin ⇌ H+ + Ceramide + Phosphocholine in the cytosol. Sphingomyelin cholinephosphohydrolase (EC 3.1.4.12), encoded by 1590063_._3_._peg_._555.
- Neu5Ac + Cerebroside ⇌ H2O + GM4 in the cytosol. Acylneuraminyl hydrolase (EC 3.2.1.18), encoded by 1590063_._3_._peg_._1691.

Genes: 1590063_._3_._peg_._1964, 1590063_._3_._peg_._555, 1590063_._3_._peg_._1691